One subsystem of output_pathwaytools_IAI1 (PaulineGHG/aucomana), a genome-scale metabolic model of an organism or community that the file does not name: 3 reactions and 4 genes.

- H2O + selenide + ATP → selenophosphate + phosphate + AMP in the cytosol. selenophosphate synthase, encoded by ECIAI1_1825.
- selenophosphate + an L-seryl-[tRNAsec] → an L-selenocysteinyl-[tRNAsec] + phosphate in the cytosol. putative transferase, encoded by (ECIAI1_3063) or (ECIAI1_3759).
- a tRNAsec + L-serine + ATP → an L-seryl-[tRNAsec] + diphosphate + AMP in the cytosol. seryl-tRNA synthetase, also charges selenocysteinyl-tRNA with serine, encoded by ECIAI1_0933.

Genes: ECIAI1_1825, ECIAI1_3063, ECIAI1_3759, ECIAI1_0933

Subsystem: L-selenocysteine biosynthesis I (bacteria)